One subsystem of 1316411.3 (emmamglass/PATHGENN), a genome-scale metabolic model of Streptococcus sp. HSISS2: 13 reactions and 15 genes.
The model file names no subsystems; reactions are grouped by the subsystem or pathway that their identifiers have in BiGG, VMH, KEGG or MetaCyc, so a group may be only a fragment of its pathway.
Gene identifiers with a prefix, such as mbj:KQ51_01759, appear to be sequence matches in KEGG and can belong to other species.

1. Ribokinase, EC 2.7.1.15
   D-Ribose + ATP ⇌ ADP + H+ + ribose-5-phosphate  (cytosol)
   Genes: mbj:KQ51_01759 or sera:Ser39006_000710

2. 5-phosphoribose pyrophosphorylase, EC 2.7.6.1
   ribose-5-phosphate + ATP ⇌ AMP + H+ + PRPP  (cytosol)
   Genes: stf:Ssal_00616 or stf:Ssal_02148

3. 5-phosphoribose isomerase, EC 5.3.1.6
   ribose-5-phosphate ⇌ D-Ribulose5-phosphate  (cytosol)
   Genes: ssr:SALIVB_0939

4. Phosphogluconate Dehydrogenase (Decarboxylating), EC 1.1.1.351, 1.1.1.44
   6-Phospho-D-gluconate + NADP ⇌ D-Ribulose5-phosphate + NADPH + CO2  (cytosol)
   Genes: snu:SPNA45_01674

5. Erythrose-4-Phosphate Epimerase, EC 5.1.3.1
   D-Ribulose5-phosphate ⇌ D-Xylulose5-phosphate  (cytosol)
   Genes: strs:SSAL8618_09140

6. Transketolase, EC 2.2.1.1
   D-Xylulose5-phosphate + alpha-D-Ribose 5-phosphate ⇌ Sedoheptulose7-phosphate + Glyceraldehyde3-phosphate  (cytosol)
   Genes: ssr:SALIVB_1600

7. D-Fructose 6-phosphate:D-glyceraldehyde-3-phosphate glycolaldehyde transferase, EC 2.2.1.1
   D-Xylulose5-phosphate + D-Erythrose4-phosphate ⇌ Glyceraldehyde3-phosphate + 6-O-phosphonato-beta-D-fructofuranose  (cytosol)
   Genes: ssr:SALIVB_1600

8. 2-Deoxy-D-Ribose-5-Phosphate Acetaldehyde-Lyase (D-Glyceraldehyde-3-Phosphate-Forming), EC 4.1.2.4
   deoxyribose-5-phosphate ⇌ Acetaldehyde + Glyceraldehyde3-phosphate  (cytosol)
   Genes: stf:Ssal_00948

9. 6-Phosphogluconolactonase, EC 3.1.1.31
   6-phospho-D-glucono-1-5-lactone + H2O ⇌ H+ + 6-Phospho-D-gluconate  (cytosol)
   Genes: scc:Spico_0154

10. Phosphoglucomutase, EC 5.4.2.2, 5.4.2.7
   Ribose 1-phosphate ⇌ alpha-D-Ribose 5-phosphate  (cytosol)
   Genes: stj:SALIVA_1025 or stj:SALIVA_1246 or salx:SALLE_v1c03860

11. 2-Deoxy-D-ribose 1-phosphate 1,5-phosphomutase, EC 5.4.2.7
   deoxyribose-1-phosphate ⇌ deoxyribose-5-phosphate  (cytosol)
   Genes: stj:SALIVA_1025

12. Deoxyribokinase, EC 2.7.1.15
   deoxyribose-5-phosphate + ADP + H+ ⇌ Thyminose + ATP  (cytosol)
   Genes: mbj:KQ51_01759 or sera:Ser39006_000710

13. ATP:(R)-glycerate 2-phosphotransferase, EC 2.7.1.-, 2.7.1.165, 2.7.1.31
   Glycerate + ATP ⇌ ADP + H+ + 2-Phospho-D-glycerate  (cytosol)
   Genes: caer:CSV91_07250 or seqi:A6J79_06140

Genes: stf:Ssal_00616, stf:Ssal_02148, snu:SPNA45_01674, mbj:KQ51_01759, sera:Ser39006_000710, scc:Spico_0154, stj:SALIVA_1025, stj:SALIVA_1246, salx:SALLE_v1c03860, strs:SSAL8618_09140, caer:CSV91_07250, seqi:A6J79_06140, ssr:SALIVB_1600, ssr:SALIVB_0939, stf:Ssal_00948

Subsystem: Pentose phosphate pathway